AUG25_reduced_model_CF_ZeLa_P6_Bio17 (LewisLabUCSD/iCHO3K): BIOMASS
Organism: an organism or community that the file does not name
6 reactions and 60 genes.

reaction | equation | compartment | EC | gene rule | PMID
ATP maintenance | atp c10h12n5o13p3 + h2o → H+ + phosphate + adp c10h12n5o10p2 | cytosol | 3.6.1.15, 3.6.1.3, 3.6.1.5 | Entpd8 or Entpd1 or Entpd3 or Ntpcr | -
Dna-Directed DNA Polymerase | 1.372 atp c10h12n5o13p3 + 0.2935 datp c10h12n5o12p3 + 0.2065 dctp c9h12n3o13p3 + 0.2065 dgtp c10h12n5o13p3 + 0.2935 dttp c10h13n2o14p3 + 1.372 h2o → DNA + 1.372 H+ + 1.372 adp c10h12n5o10p2 + 1.372 phosphate + diphosphate | nucleus | - | Rev3l and Pola2 and Polq and Pold1 and Polb and Pold3 and Pole2 and Poli and Pola1 and Pold2 and Rfc5 and Tent4a and LOC103163165 and Polk and Polm and Poln and Polg and Pole3 and Poll and Polh and Pold4 and Pole and Polg2 and Mybbp1a | -
biomass function of CHO-S WT cell line | 0.0867 DNA [nucleus] + 0.025686 glycogen, structure 2 (glycogenin-1,6-{7[1,4-glc], 4[1,4-glc]}) [cytosol] + 0.1733 rna (biomass) CHO-S Cell Line [cytosol] + 0.1726 Biomass Lipids CHO-S Cell Line [cytosol] + 4.1323 Biomass Protein for CHO-S Cell Line [cytosol] → | several | - | - | -
Lipid synthesis for CHO-S WT Cell Line | 0.0113 1-alkyl 2-acylglycerol 3-phosphocholine [cytosol] + 0.1731 chsterol c [cytosol] + 0.011 cardiolipin [cytosol] + 0.0068 Diacylglycerol [cytosol] + 0.0008 lysophosphatidylethanolamine [cytosol] + 0.0181 phosphatidate(2-) [cytosol] + 0.0122 1-phosphatidyl-1d-myo-inositol(1-) [cytosol] + 0.3263 phosphatidylcholine [cytosol] + 0.1586 phosphatidylethanolamine [cytosol] + 0.016 phosphatidylglycerol(1-) [extracellular space] + 0.0407 phosphatidylserine [cytosol] + 0.2251 sphingomyelin betaine [cytosol] + 0.001 triglyceride [cytosol] → Biomass Lipids CHO-S Cell Line [cytosol] | several | - | - | -
Protein synthesis for CHO-S WT Cell Line | 0.0614 l-argininium(1+) + 0.0527 l-aspartate(1-) + 1.306 atp c10h12n5o13p3 + 0.0527 l-asparagine + 2.306 h2o + 0.0658 l-glutamine + 0.0658 l-glutamate(1-) + 0.0763 l-alanine + 0.0549 l-proline + 0.019 l-methionine + 0.0187 l-histidine + 0.0665 l-serine + 0.0851 glycine + 0.0506 l-threonine + 0.02 l-cysteine + 0.0371 l-isoleucine + 0.0813 l-leucine + 0.0717 l-lysinium(1+) + 0.0334 l-phenylalanine + 0.0083 l-tryptophan + 0.0284 l-tyrosine + 0.0503 l-valine + 2 gtp c10h12n5o14p3 → amp c10h12n5o7p + 3.306 H+ + diphosphate + 2.306 phosphate + 0.306 adp c10h12n5o10p2 + Biomass Protein for CHO-S Cell Line + 2 gdp c10h12n5o11p2 | cytosol | - | (Eif4g1 or Eif4g2 or Eif4g3) and Eif4e and Eif4ebp1 and Eif4ebp2 and Eif4ebp3 and Eif4e2 and Eif4e3 and Eif4e1b and (Eif4a1 or Eif4a3 or Eif4a2) and Eif3f and Eif4h and Eif4b and Eif3a and Eif3b and Eif3e and Eif3i and Eif3h and Eif3g and Eif3m and Eif3k and Eif3l and (Eef1a1 or Eef1a2) and Eef1b2 and Eef1d and Eef1e1 and Eef1g and Eef2 | -
RNA synthesis for CHO-S WT Cell Line | 0.6679 atp c10h12n5o13p3 + 0.4 h2o + 0.2638 gtp c10h12n5o14p3 + 0.2495 ctp c9h12n3o14p3 + 0.2188 Uridine 5'-triphosphate → 0.4 H+ + diphosphate + 0.4 phosphate + 0.4 adp c10h12n5o10p2 + rna (biomass) CHO-S Cell Line | cytosol | - | - | -